One subsystem of Path2Models BMID000000142693, a genome-scale metabolic model of Staphylococcus aureus subsp. aureus LGA251: 3 reactions and 3 genes.
The model assigns no subsystems; reactions are grouped by the KEGG pathway of their KEGG reaction, so a group may be only a fragment of its pathway. Arrows are two-way because the pipeline did not curate directions.

reaction | equation | compartment | EC | gene rule | PMID
ATP:D-glucose 6-phosphotransferase | H(+) + beta-D-glucose 6-phosphate(2-) + ADP ⇌ ATP + D-glucopyranose | intracellular | 2.7.1.1, 2.7.1.2 | SARLGA251_14530 | -
1D-myo-Inositol 3-phosphate phosphohydrolase | H2O + 1D-myo-inositol 3-phosphate(2-) ⇌ myo-inositol + phosphate | intracellular | 3.1.3.25 | SARLGA251_10200 | -
alpha-D-Glucose 1-phosphate 1,6-phosphomutase | beta-D-glucose 6-phosphate(2-) ⇌ alpha-D-glucose 1-phosphate(2-) | intracellular | 5.4.2.2, 5.4.2.5 | SARLGA251_22720 | -

Genes: SARLGA251_14530, SARLGA251_10200, SARLGA251_22720

Subsystem: Streptomycin biosynthesis